Pathway: Metabolic pathways - Capsulimonas corticalis (part 6 of 6)
KEGG pathway ccot01100
Organism: Capsulimonas corticalis (Prokaryotes > Bacteria > Armatimonadota > Capsulimonas)
Genes are placed on KEGG's reference pathway by orthology. The organism may not use every step.

Further reactions
* O-Phospho-L-serine <=> L-Cysteine. O-Phospho-L-serine + Hydrogen sulfide <=> L-Cysteine + Orthophosphate (R07274, EC 2.5.1.47). Catalysed by cysteine synthase: cysK1.
* Thymine <=> Thymidine. Thymidine + Orthophosphate <=> Thymine + 2-Deoxy-D-ribose 1-phosphate (R01570, EC 2.4.2.2). Catalysed by pyrimidine-nucleoside phosphorylase: CCAX7_47200.
* dTTP <=> dTMP. dTTP + H2O <=> dTMP + Diphosphate (R11323, EC 3.6.1.-). Catalysed by nucleoside triphosphate pyrophosphatase: CCAX7_28390.
* Thymidine <=> dTMP. dTMP + H2O <=> Thymidine + Orthophosphate (R01569, EC 3.1.3.5). Catalysed by 5'/3'-nucleotidase: surE.
* 7,8-Diaminononanoate <=> 8-Amino-7-(carboxyamino)nonanoate. 7,8-Diaminononanoate + CO2 <=> 8-Amino-7-(carboxyamino)nonanoate (R12933, EC 6.3.3.3). Catalysed by dethiobiotin synthetase: bioD.
* Urea <=> HCO3-. Urea + 2 H2O <=> HCO3- + 2 Ammonia (R13420, EC 3.5.1.5). Catalysed by urease subunit alpha: ureC (CCAX7_26690); urease subunit beta: ureB (CCAX7_26680); urease subunit gamma: ureA (CCAX7_26670).
* Starch <=> alpha-D-Glucose. Starch + H2O <=> D-Glucose + Starch (R01790, EC 3.2.1.3). Catalysed by glucoamylase: CCAX7_61070.
* Starch <=> Dextrin. Starch <=> Dextrin + Maltose (R02112, EC 3.2.1.1). Catalysed by alpha-amylase: CCAX7_48530.
* Maltodextrin <=> Maltose. Maltodextrin + H2O <=> Maltose (R11262, EC 3.2.1.1). Catalysed by alpha-amylase: CCAX7_48530.
* Maltose <=> D-Glucose. Maltose + H2O <=> 2 D-Glucose (R00028, EC 3.2.1.20). Catalysed by alpha-glucosidase: CCAX7_62910.
* 4a-Hydroxytetrahydrobiopterin <=> Dihydrobiopterin. 4a-Hydroxytetrahydrobiopterin <=> Dihydrobiopterin + H2O (R04734, EC 4.2.1.96). Catalysed by 4a-hydroxytetrahydrobiopterin dehydratase: CCAX7_47630.
* O-Acetyl-L-serine <=> S-Sulfo-L-cysteine. O-Acetyl-L-serine + Thiosulfate <=> S-Sulfo-L-cysteine + Acetate (R03132, EC 2.5.1.144). Catalysed by S-sulfo-L-cysteine synthase (O-acetyl-L-serine-dependent): CCAX7_002070.
* Naringenin 7-O-beta-D-glucoside <=> Naringin. Naringin + H2O <=> Naringenin 7-O-beta-D-glucoside + beta-L-Rhamnose (R13064, EC 3.2.1.40). Catalysed by alpha-L-rhamnosidase: CCAX7_11100.
* Naringenin <=> Naringenin 7-O-beta-D-glucoside. Naringenin 7-O-beta-D-glucoside + H2O <=> Naringenin + beta-D-Glucose (R13081, EC 3.2.1.21). Catalysed by beta-glucosidase: bglX, CCAX7_23010, CCAX7_40950, CCAX7_57240, CCAX7_57250, CCAX7_63570; beta-glucosidase: bgl.
* Tyramine <=> 4-Hydroxyphenylacetaldehyde. Tyramine + H2O + Oxygen <=> 4-Hydroxyphenylacetaldehyde + Ammonia + Hydrogen peroxide (R02382, EC 1.4.3.21). Catalysed by primary-amine oxidase: CCAX7_007060.
* 1,3-Diaminopropane <=> 3-Aminopropanal. 1,3-Diaminopropane + Oxygen + H2O <=> 3-Aminopropanal + Ammonia + Hydrogen peroxide (R03139, EC 1.4.3.21). Catalysed by primary-amine oxidase: CCAX7_007060.
* (S)-4-Hydroxymandelonitrile <=> Dhurrin. Dhurrin + H2O <=> (S)-4-Hydroxymandelonitrile + beta-D-Glucose (R10035, EC 3.2.1.21). Catalysed by beta-glucosidase: bglX, CCAX7_23010, CCAX7_40950, CCAX7_57240, CCAX7_57250, CCAX7_63570; beta-glucosidase: bgl.
* N-Acylsphingosine <=> Glucosylceramide. Glucosylceramide + H2O <=> D-Glucose + N-Acylsphingosine (R01498, EC 3.2.1.45). Catalysed by glucosylceramidase: srfJ (CCAX7_40970).
* Reduced FMN <=> Prenylated FMNH2. Dimethylallyl phosphate + Reduced FMN <=> Prenylated FMNH2 + Orthophosphate (R11225, EC 2.5.1.129). Catalysed by flavin prenyltransferase: ubiX.
* L-Ribulose 5-phosphate <=> L-Ribulose. ATP + L-Ribulose <=> ADP + L-Ribulose 5-phosphate (R02439, EC 2.7.1.16). Catalysed by L-ribulokinase: araB.
* Methylamine <=> N-Methyl-L-glutamate. Methylamine + L-Glutamate <=> Ammonia + N-Methyl-L-glutamate (R01586, EC 2.1.1.21). Catalysed by methylamine---glutamate N-methyltransferase subunit B: CCAX7_50070; methylamine---glutamate N-methyltransferase subunit C: gltB (CCAX7_50060).
* Molybdoenzyme molybdenum cofactor <=> Cytidylyl molybdenum cofactor. Molybdoenzyme molybdenum cofactor + CTP <=> Cytidylyl molybdenum cofactor + Diphosphate (R11582, EC 2.7.7.76). Catalysed by molybdenum cofactor cytidylyltransferase: CCAX7_008260.
* Dopamine <=> 3,4-Dihydroxyphenylacetaldehyde. Dopamine + H2O + Oxygen <=> 3,4-Dihydroxyphenylacetaldehyde + Ammonia + Hydrogen peroxide (R04300, EC 1.4.3.21). Catalysed by primary-amine oxidase: CCAX7_007060.
* Propanoate <=> Propanoyl-CoA. ATP + Propanoate + CoA <=> AMP + Diphosphate + Propanoyl-CoA (R00925, EC 6.2.1.1). Catalysed by acetyl-CoA synthetase: CCAX7_47600.
* Propanoate <=> Propanoyl phosphate. ATP + Propanoate <=> ADP + Propanoyl phosphate (R01353, EC 2.7.2.1). Catalysed by acetate kinase: ackA.
* D-Tagatose 6-phosphate <=> D-Tagatose 1,6-bisphosphate. D-Tagatose 6-phosphate + ATP <=> D-Tagatose 1,6-bisphosphate + ADP (R03236, EC 2.7.1.11). Catalysed by ATP-dependent phosphofructokinase / diphosphate-dependent phosphofructokinase: pfp.
* N-Methylputrescine <=> 1-Methylpyrrolinium. N-Methylputrescine + Oxygen + H+ <=> 1-Methylpyrrolinium + Hydrogen peroxide + Ammonia (R04027, EC 1.4.3.21). Catalysed by primary-amine oxidase: CCAX7_007060.
* Putrescine <=> 4-Aminobutyraldehyde. Putrescine + 2-Oxoglutarate <=> 4-Aminobutyraldehyde + L-Glutamate (R01155, EC 2.6.1.82). Catalysed by putrescine aminotransferase: argD_3.
* L-Glutamate 5-semialdehyde <=> L-Glutamate. L-Glutamate 5-semialdehyde + NAD+ + H2O <=> L-Glutamate + NADH + H+ (R00245, EC 1.2.1.88). Catalysed by RHH-type transcriptional regulator, proline utilization regulon repressor / proline dehydrogenase / delta 1-pyrroline-5-carboxylate dehydrogenase: putA.
* D-Galactose <=> D-Tagatose (R13545, EC 5.3.1.4). Catalysed by L-arabinose isomerase: araA, CCAX7_49060.
* Arabinan <=> L-Arabinose. Arabinan + H2O <=> Arabinan + L-Arabinose (R01762, EC 3.2.1.55). Catalysed by alpha-L-arabinofuranosidase: abfA (CCAX7_16040), CCAX7_24540.
* Lactose <=> alpha-D-Glucose + D-Galactose. Lactose + H2O <=> alpha-D-Glucose + D-Galactose (R01678, EC 3.2.1.23). Catalysed by beta-galactosidase: bga_1 (CCAX7_006080), bga_2 (CCAX7_10730), bga_3 (CCAX7_23440).
* Raffinose <=> Sucrose. Raffinose + H2O <=> D-Galactose + Sucrose (R01103, EC 3.2.1.22). Catalysed by alpha-galactosidase: CCAX7_20050, CCAX7_58730; alpha-galactosidase: CCAX7_008810, CCAX7_24660.
* Melibiose <=> D-Glucose. Melibiose + H2O <=> D-Galactose + D-Glucose (R01101, EC 3.2.1.22). Catalysed by alpha-galactosidase: CCAX7_20050, CCAX7_58730; alpha-galactosidase: CCAX7_008810, CCAX7_24660.
* D-Gal alpha 1->6D-Gal alpha 1->6D-Glucose <=> D-Galactose. D-Gal alpha 1->6D-Gal alpha 1->6D-Glucose + H2O <=> D-Galactose + Melibiose (R05549, EC 3.2.1.22). Catalysed by alpha-galactosidase: CCAX7_20050, CCAX7_58730; alpha-galactosidase: CCAX7_008810, CCAX7_24660.
* Raffinose <=> Stachyose. Stachyose + H2O <=> Raffinose + D-Galactose (R03634, EC 3.2.1.22). Catalysed by alpha-galactosidase: CCAX7_20050, CCAX7_58730; alpha-galactosidase: CCAX7_008810, CCAX7_24660.
* sn-Glycerol 3-phosphate <=> Glycerone phosphate. sn-Glycerol 3-phosphate + NAD+ <=> Glycerone phosphate + NADH + H+ (R00842, EC 1.1.1.94). Catalysed by glycerol-3-phosphate dehydrogenase (NAD(P)+): gpsA (CCAX7_33520).
* sn-Glycerol 3-phosphate <=> Glycerone phosphate. sn-Glycerol 3-phosphate + NADP+ <=> Glycerone phosphate + NADPH + H+ (R00844, EC 1.1.1.94). Catalysed by glycerol-3-phosphate dehydrogenase (NAD(P)+): gpsA.
* sn-Glycerol 3-phosphate <=> Glycerol. ATP + Glycerol <=> ADP + sn-Glycerol 3-phosphate (R00847, EC 2.7.1.30). Catalysed by glycerol kinase: glpK2 (CCAX7_008930).
* sn-Glycerol 3-phosphate <=> 1-Acyl-sn-glycerol 3-phosphate. Acyl phosphate + sn-Glycerol 3-phosphate <=> 1-Acyl-sn-glycerol 3-phosphate + Orthophosphate (R12241, EC 2.3.1.275). Catalysed by acyl phosphate:glycerol-3-phosphate acyltransferase: plsY2 (CCAX7_28400).
* 1,2-Diacyl-sn-glycerol <=> Phosphatidate. ATP + 1,2-Diacyl-sn-glycerol <=> ADP + Phosphatidate (R02240, EC 2.7.1.107). Catalysed by diacylglycerol kinase (ATP): CCAX7_42240.
* N-Acetyl-D-glucosamine 6-phosphate <=> N-Acetyl-D-mannosamine 6-phosphate (R02087, EC 5.1.3.9). Catalysed by N-acylglucosamine-6-phosphate 2-epimerase: nanE (CCAX7_001110).
* N-Acetyl-D-glucosamine 6-phosphate <=> N-Acetylmuramic acid 6-phosphate. (R)-Lactate + N-Acetyl-D-glucosamine 6-phosphate <=> N-Acetylmuramic acid 6-phosphate + H2O (R08555, EC 4.2.1.126). Catalysed by N-acetylmuramic acid 6-phosphate etherase: murQ (CCAX7_58420).
* Lactosylceramide <=> Globotriaosylceramide. H2O + Globotriaosylceramide <=> D-Galactose + Lactosylceramide (R05961, EC 3.2.1.22). Catalysed by alpha-galactosidase: CCAX7_20050, CCAX7_58730; alpha-galactosidase: CCAX7_008810, CCAX7_24660.
* Globotriaosylceramide <=> Globoside. H2O + Globoside <=> N-Acetyl-D-galactosamine + Globotriaosylceramide (R05963, EC 3.2.1.52). Catalysed by hexosaminidase: CCAX7_30370, CCAX7_48780.
* GM3 <=> GM2. GM2 + H2O <=> GM3 + N-Acetyl-D-galactosamine (R06004, EC 3.2.1.52). Catalysed by hexosaminidase: CCAX7_30370, CCAX7_48780.
* Ethanolamine <=> Acetaldehyde. Ethanolamine <=> Acetaldehyde + Ammonia (R00749, EC 4.3.1.7). Catalysed by ethanolamine ammonia-lyase large subunit: CCAX7_007010.
* D-Glucose 6-phosphate <=> D-Glucose. ATP + D-Glucose <=> ADP + D-Glucose 6-phosphate (R00299, EC 2.7.1.2). Catalysed by glucokinase: CCAX7_001120.
* D-Glucose 6-phosphate <=> D-Fructose 6-phosphate (R00771, EC 5.3.1.9). Catalysed by glucose-6-phosphate isomerase: pgi.
* Lactosylceramide <=> Glucosylceramide. Lactosylceramide + H2O <=> Glucosylceramide + D-Galactose (R03355, EC 3.2.1.23). Catalysed by beta-galactosidase: bga_1, bga_2, bga_3.
* Lactosylceramide sulfate <=> Gangliotriaosylceramide-II3 sulfate. Gangliotriaosylceramide-II3 sulfate + H2O <=> Lactosylceramide sulfate + N-Acetyl-D-galactosamine (R12963, EC 3.2.1.52). Catalysed by hexosaminidase: CCAX7_30370, CCAX7_48780.
* Glutathione disulfide <=> Glutathione. Hydrogen peroxide + 2 Glutathione <=> Glutathione disulfide + 2 H2O (R00274, EC 1.11.1.9). Catalysed by glutathione peroxidase: CCAX7_29910.
* ITP <=> IMP. ITP + H2O <=> IMP + Diphosphate (R00720, EC 3.6.1.66). Catalysed by XTP/dITP diphosphohydrolase: CCAX7_47120.
* ITP <=> IDP. ATP + IDP <=> ADP + ITP (R00722, EC 2.7.4.6). Catalysed by nucleoside-diphosphate kinase: ndk.
* Ethanol <=> Acetaldehyde. Ethanol + NADP+ <=> Acetaldehyde + NADPH + H+ (R00746, EC 1.1.1.2). Catalysed by alcohol dehydrogenase (NADP+): CCAX7_64200.
* Dolichyl phosphate D-mannose <=> GDP-mannose + Dolichyl phosphate. GDP-mannose + Dolichyl phosphate <=> GDP + Dolichyl phosphate D-mannose (R01009, EC 2.4.1.83). Catalysed by dolichol-phosphate mannosyltransferase: CCAX7_43190.
* D-Ribose <=> D-Ribose 5-phosphate. ATP + D-Ribose <=> ADP + D-Ribose 5-phosphate (R01051, EC 2.7.1.15). Catalysed by ribokinase: rbsK (CCAX7_38820).
* ADP-ribose <=> D-Ribose 5-phosphate. ADP-ribose + H2O <=> AMP + D-Ribose 5-phosphate (R01054, EC 3.6.1.13, 3.6.1.-). Catalysed by ADP-ribose diphosphatase: CCAX7_43600.
* Acyl-[acyl-carrier protein] <=> trans-2,3-Dehydroacyl-[acyl-carrier protein]. Acyl-[acyl-carrier protein] + NADP+ <=> trans-2,3-Dehydroacyl-[acyl-carrier protein] + NADPH + H+ (R01404, EC 1.3.1.10). Catalysed by enoyl-[acyl-carrier protein] reductase I: fabI.
* 1,4-beta-D-Xylan <=> D-Xylose. D-Xylose + 1,4-beta-D-Xylan <=> 1,4-beta-D-Xylan + H2O (R01433, EC 3.2.1.37). Catalysed by xylan 1,4-beta-xylosidase: xynB2_1 (CCAX7_12040), xynB2_2 (CCAX7_45740), CCAX7_62870, CCAX7_66090; xylan 1,4-beta-xylosidase: CCAX7_24810.
* D-Xylose <=> D-Xylulose (R01432, EC 5.3.1.5). Catalysed by xylose isomerase: xylA.
* Cob(I)alamin <=> Cobamide coenzyme. ATP + Cob(I)alamin <=> Triphosphate + Cobamide coenzyme (R01492, EC 2.5.1.17). Catalysed by cob(I)alamin adenosyltransferase: CCAX7_44150.
* Deoxycytidine <=> dCMP. dCMP + H2O <=> Deoxycytidine + Orthophosphate (R01664, EC 3.1.3.5). Catalysed by 5'/3'-nucleotidase: surE.
* Pyridoxal <=> Pyridoxine. Pyridoxine + NADP+ <=> Pyridoxal + NADPH + H+ (R01708, EC 1.1.1.65). Catalysed by pyridoxine 4-dehydrogenase: CCAX7_26900, CCAX7_42750.
* Nicotinamide-beta-riboside <=> Nicotinamide D-ribonucleotide. Nicotinamide D-ribonucleotide + H2O <=> Nicotinamide-beta-riboside + Orthophosphate (R02323, EC 3.1.3.5). Catalysed by 5'/3'-nucleotidase: surE.
* Nicotinamide D-ribonucleotide <=> NAD+. ATP + Nicotinamide D-ribonucleotide <=> Diphosphate + NAD+ (R00137, EC 2.7.7.1, 2.7.7.18). Catalysed by nicotinate-nucleotide adenylyltransferase: nadD; HTH-type transcriptional regulator, transcriptional repressor of NAD biosynthesis genes: nadR.
* Nicotinamide-beta-riboside <=> Nicotinamide D-ribonucleotide. ATP + Nicotinamide-beta-riboside <=> ADP + Nicotinamide D-ribonucleotide (R02324, EC 2.7.1.22). Catalysed by HTH-type transcriptional regulator, transcriptional repressor of NAD biosynthesis genes: nadR.
* L-Rhamnose <=> L-Rhamnulose (R02437, EC 5.3.1.14). Catalysed by L-rhamnose isomerase / sugar isomerase: CCAX7_23800.
* L-Rhamnulose <=> L-Rhamnulose 1-phosphate. ATP + L-Rhamnulose <=> ADP + L-Rhamnulose 1-phosphate (R03014, EC 2.7.1.5). Catalysed by rhamnulokinase: CCAX7_23780.
* Deoxycytidine <=> Deoxyuridine. Deoxycytidine + H2O <=> Deoxyuridine + Ammonia (R02485, EC 3.5.4.5). Catalysed by cytidine deaminase: CCAX7_65430.
* Deoxyuridine <=> dUMP. dUMP + H2O <=> Deoxyuridine + Orthophosphate (R02102, EC 3.1.3.5). Catalysed by 5'/3'-nucleotidase: surE.
* Deoxyuridine <=> Uracil. Deoxyuridine + Orthophosphate <=> Uracil + 2-Deoxy-D-ribose 1-phosphate (R02484, EC 2.4.2.2). Catalysed by pyrimidine-nucleoside phosphorylase: CCAX7_47200.
* (R)-S-Lactoylglutathione <=> Methylglyoxal. (R)-S-Lactoylglutathione <=> Glutathione + Methylglyoxal (R02530, EC 4.4.1.5). Catalysed by lactoylglutathione lyase: CCAX7_53450.
* beta-D-Fructose 6-phosphate <=> alpha-D-Glucose 6-phosphate. alpha-D-Glucose 6-phosphate <=> beta-D-Fructose 6-phosphate (R02740, EC 5.3.1.9). Catalysed by glucose-6-phosphate isomerase: pgi.
* 2-Deoxy-D-ribose 1-phosphate <=> 2-Deoxy-D-ribose 5-phosphate (R02749, EC 5.4.2.7). Catalysed by phosphopentomutase: deoB.
* 2-Deoxy-D-ribose 5-phosphate <=> D-Glyceraldehyde 3-phosphate. 2-Deoxy-D-ribose 5-phosphate <=> D-Glyceraldehyde 3-phosphate + Acetaldehyde (R01066, EC 4.1.2.4). Catalysed by deoxyribose-phosphate aldolase: deoC (CCAX7_20440).
* 2-Deoxy-D-ribose 5-phosphate <=> Deoxyribose. 2-Deoxy-D-ribose 5-phosphate + ADP <=> Deoxyribose + ATP (R02750, EC 2.7.1.15). Catalysed by ribokinase: rbsK.
* 3-Oxoacyl-[acyl-carrier protein] <=> (3R)-3-Hydroxyacyl-[acyl-carrier protein]. (3R)-3-Hydroxyacyl-[acyl-carrier protein] + NADP+ <=> 3-Oxoacyl-[acyl-carrier protein] + NADPH + H+ (R02767, EC 1.1.1.100). Catalysed by 3-oxoacyl-[acyl-carrier protein] reductase: CCAX7_001610, CCAX7_004440, fabG_1, CCAX7_10020, CCAX7_12130, fabG_3, CCAX7_31450, fabG_4, CCAX7_47220, CCAX7_47990, CCAX7_52250.
* (3R)-3-Hydroxyacyl-[acyl-carrier protein] <=> trans-2,3-Dehydroacyl-[acyl-carrier protein]. (3R)-3-Hydroxyacyl-[acyl-carrier protein] <=> trans-2,3-Dehydroacyl-[acyl-carrier protein] + H2O (R10208, EC 4.2.1.59). Catalysed by 3-hydroxyacyl-[acyl-carrier-protein] dehydratase: fabZ.
* UDP-N-acetylmuramoyl-L-alanine <=> UDP-N-acetylmuramoyl-L-alanyl-D-glutamate. ATP + UDP-N-acetylmuramoyl-L-alanine + D-Glutamate <=> ADP + Orthophosphate + UDP-N-acetylmuramoyl-L-alanyl-D-glutamate (R02783, EC 6.3.2.9). Catalysed by UDP-N-acetylmuramoylalanine--D-glutamate ligase: murD (CCAX7_005370).
* UDP-N-acetylmuramoyl-L-alanyl-gamma-D-glutamyl-L-lysine <=> UDPMurNAc(oyl-L-Ala-D-gamma-Glu-L-Lys-D-Ala-D-Ala). ATP + UDP-N-acetylmuramoyl-L-alanyl-gamma-D-glutamyl-L-lysine + D-Alanyl-D-alanine <=> ADP + Orthophosphate + UDPMurNAc(oyl-L-Ala-D-gamma-Glu-L-Lys-D-Ala-D-Ala) (R04573, EC 6.3.2.10). Catalysed by UDP-N-acetylmuramoyl-tripeptide--D-alanyl-D-alanine ligase: murF.
* UDPMurNAc(oyl-L-Ala-D-gamma-Glu-L-Lys-D-Ala-D-Ala) <=> MurAc(oyl-L-Ala-D-gamma-Glu-L-Lys-D-Ala-D-Ala)-diphospho-undecaprenol. UDPMurNAc(oyl-L-Ala-D-gamma-Glu-L-Lys-D-Ala-D-Ala) + di-trans,poly-cis-Undecaprenyl phosphate <=> UMP + MurAc(oyl-L-Ala-D-gamma-Glu-L-Lys-D-Ala-D-Ala)-diphospho-undecaprenol (R05629, EC 2.7.8.13). Catalysed by phospho-N-acetylmuramoyl-pentapeptide-transferase: mraY.
* MurAc(oyl-L-Ala-D-gamma-Glu-L-Lys-D-Ala-D-Ala)-diphospho-undecaprenol <=> Undecaprenyl-diphospho-N-acetylmuramoyl-(N-acetylglucosamine)-L-alanyl-gamma-D-glutamyl-L-lysyl-D-alanyl-D-alanine. MurAc(oyl-L-Ala-D-gamma-Glu-L-Lys-D-Ala-D-Ala)-diphospho-undecaprenol + UDP-N-acetyl-alpha-D-glucosamine <=> Undecaprenyl-diphospho-N-acetylmuramoyl-(N-acetylglucosamine)-L-alanyl-gamma-D-glutamyl-L-lysyl-D-alanyl-D-alanine + UDP (R05662, EC 2.4.1.227). Catalysed by UDP-N-acetylglucosamine--N-acetylmuramyl-(pentapeptide) pyrophosphoryl-undecaprenol N-acetylglucosamine transferase: murG2.
* XTP <=> Xanthosine 5'-phosphate. XTP + H2O <=> Xanthosine 5'-phosphate + Diphosphate (R02720, EC 3.6.1.66). Catalysed by XTP/dITP diphosphohydrolase: CCAX7_47120.
* Pantetheine <=> Pantetheine 4'-phosphate. ATP + Pantetheine <=> ADP + Pantetheine 4'-phosphate (R02971, EC 2.7.1.33). Catalysed by type I pantothenate kinase: coaA; type III pantothenate kinase: coaX.
* UDP-N-acetylmuramoyl-L-alanine <=> UDP-N-acetylmuramate. ATP + UDP-N-acetylmuramate + L-Alanine <=> ADP + Orthophosphate + UDP-N-acetylmuramoyl-L-alanine (R03193, EC 6.3.2.8). Catalysed by UDP-N-acetylmuramate--alanine ligase: murC (CCAX7_005340).
* 2-Carboxy-2,5-dihydro-5-oxofuran-2-acetate <=> 2-Oxo-2,3-dihydrofuran-5-acetate. 2-Carboxy-2,5-dihydro-5-oxofuran-2-acetate <=> 2-Oxo-2,3-dihydrofuran-5-acetate + CO2 (R03470, EC 4.1.1.44). Catalysed by 4-carboxymuconolactone decarboxylase: CCAX7_23300, CCAX7_33330.
* 2',3'-Cyclic AMP <=> 3'-AMP. 2',3'-Cyclic AMP + H2O <=> 3'-AMP (R03537, EC 3.1.4.16). Catalysed by 2',3'-cyclic-nucleotide 2'-phosphodiesterase: CCAX7_12750.
* 3'-AMP <=> Adenosine. 3'-AMP + H2O <=> Adenosine + Orthophosphate (R01562, EC 3.1.3.6). Catalysed by 5'/3'-nucleotidase: surE.
* 2',3'-Cyclic UMP <=> 3'-UMP. 2',3'-Cyclic UMP + H2O <=> 3'-UMP (R03538, EC 3.1.4.16). Catalysed by 2',3'-cyclic-nucleotide 2'-phosphodiesterase: CCAX7_12750.
* 3'-UMP <=> Uridine. 3'-UMP + H2O <=> Uridine + Orthophosphate (R01877, EC 3.1.3.6). Catalysed by 5'/3'-nucleotidase: surE.
* Carbamate <=> Carbamoyl phosphate. ATP + Carbamate <=> ADP + Carbamoyl phosphate (R01395, EC 6.3.5.5). Catalysed by carbamoyl-phosphate synthase large subunit: CCAX7_49360; carbamoyl-phosphate synthase small subunit: carA.
* L-Selenocysteine <=> L-Alanine + Hydrogen selenide. L-Selenocysteine + Reduced acceptor <=> Hydrogen selenide + L-Alanine + Acceptor (R03599, EC 4.4.1.16). Catalysed by cysteine desulfurase / selenocysteine lyase: CCAX7_51900.
* Aminoacetone <=> Methylglyoxal. Aminoacetone + H2O + Oxygen <=> Methylglyoxal + Ammonia + Hydrogen peroxide (R02529, EC 1.4.3.21). Catalysed by primary-amine oxidase: CCAX7_007060.
* Phylloquinone <=> Phylloquinol. Phylloquinone + NADH + H+ <=> Phylloquinol + NAD+ (R03816, EC 1.6.5.2). Catalysed by NAD(P)H dehydrogenase (quinone): CCAX7_004020; NAD(P)H dehydrogenase (quinone): wrbA, CCAX7_53010; NAD(P)H dehydrogenase (quinone): CCAX7_53670.
* Glutaminyl-tRNA <=> L-Glutamyl-tRNA(Gln). Glutaminyl-tRNA + L-Glutamate + Orthophosphate + ADP <=> L-Glutamyl-tRNA(Gln) + L-Glutamine + ATP + H2O (R03905, EC 6.3.5.7). Catalysed by aspartyl-tRNA(Asn)/glutamyl-tRNA(Gln) amidotransferase subunit A: gatA (CCAX7_27590); aspartyl-tRNA(Asn)/glutamyl-tRNA(Gln) amidotransferase subunit B: gatB (CCAX7_27580); aspartyl-tRNA(Asn)/glutamyl-tRNA(Gln) amidotransferase subunit C: CCAX7_27600.
* 2',3'-Cyclic CMP <=> 3'-CMP. 2',3'-Cyclic CMP + H2O <=> 3'-CMP (R03929, EC 3.1.4.16). Catalysed by 2',3'-cyclic-nucleotide 2'-phosphodiesterase: CCAX7_12750.
* 3'-CMP <=> Cytidine. 3'-CMP + H2O <=> Cytidine + Orthophosphate (R02370, EC 3.1.3.6). Catalysed by 5'/3'-nucleotidase: surE.
* Globoside <=> alpha-D-Galactosyl-(1->4)-beta-D-galactosyl-(1->4)-beta-D-glucosyl-(1<->1)-ceramide. alpha-D-Galactosyl-(1->4)-beta-D-galactosyl-(1->4)-beta-D-glucosyl-(1<->1)-ceramide + N-Acetyl-D-galactosamine <=> Globoside + H2O (R04184, EC 3.2.1.52). Catalysed by hexosaminidase: CCAX7_30370, CCAX7_48780.
* alpha-D-Galactosyl-(1->4)-beta-D-galactosyl-(1->4)-beta-D-glucosyl-(1<->1)-ceramide <=> Lactosylceramide. alpha-D-Galactosyl-(1->4)-beta-D-galactosyl-(1->4)-beta-D-glucosyl-(1<->1)-ceramide + H2O <=> D-Galactose + Lactosylceramide (R03618, EC 3.2.1.22). Catalysed by alpha-galactosidase: CCAX7_20050, CCAX7_58730; alpha-galactosidase: CCAX7_008810, CCAX7_24660.
* N-Acetyl-D-galactosaminyl-(N-acetylneuraminyl)-D-galactosyl-D-glucosylceramide <=> GM3. N-Acetyl-D-galactosaminyl-(N-acetylneuraminyl)-D-galactosyl-D-glucosylceramide + H2O <=> GM3 + N-Acetyl-D-galactosamine (R04586, EC 3.2.1.52). Catalysed by hexosaminidase: CCAX7_30370, CCAX7_48780.
* Selenohomocysteine <=> L-Selenomethionine. Selenohomocysteine + 5-Methyltetrahydropteroyltri-L-glutamate <=> L-Selenomethionine + Tetrahydropteroyltri-L-glutamate (R09365, EC 2.1.1.13, 2.1.1.14). Catalysed by 5-methyltetrahydrofolate--homocysteine methyltransferase: metH; 5-methyltetrahydropteroyltriglutamate--homocysteine methyltransferase: metE.
* L-Selenomethionine <=> Selenomethionyl-tRNA(Met). ATP + L-Selenomethionine + tRNA(Met) <=> AMP + Diphosphate + Selenomethionyl-tRNA(Met) (R04773, EC 6.1.1.10). Catalysed by methionyl-tRNA synthetase: metG (CCAX7_28980).
* GA2 <=> Lactosylceramide. GA2 + H2O <=> Lactosylceramide + N-Acetyl-D-galactosamine (R03492, EC 3.2.1.52). Catalysed by hexosaminidase: CCAX7_30370, CCAX7_48780.
* 2',3'-Cyclic GMP <=> Guanosine 3'-phosphate. 2',3'-Cyclic GMP + H2O <=> Guanosine 3'-phosphate (R05135, EC 3.1.4.16). Catalysed by 2',3'-cyclic-nucleotide 2'-phosphodiesterase: CCAX7_12750.
* Guanosine 3'-phosphate <=> Guanosine. Guanosine 3'-phosphate + H2O <=> Guanosine + Orthophosphate (R02148, EC 3.1.3.6). Catalysed by 5'/3'-nucleotidase: surE.
* cis-2-Chloro-4-carboxymethylenebut-2-en-1,4-olide <=> 2-Chloromaleylacetate. cis-2-Chloro-4-carboxymethylenebut-2-en-1,4-olide + H2O <=> 2-Chloromaleylacetate (R05511, EC 3.1.1.45). Catalysed by carboxymethylenebutenolidase: CCAX7_17030, CCAX7_51300.
* 4-Chlorocatechol <=> 5-Chloro-2-hydroxymuconic semialdehyde. 4-Chlorocatechol + Oxygen <=> 5-Chloro-2-hydroxymuconic semialdehyde (R05406, EC 1.13.11.2). Catalysed by catechol 2,3-dioxygenase: CCAX7_27140.
* 4-Fluoromuconolactone <=> 2-Maleylacetate. 4-Fluoromuconolactone + H2O <=> 2-Maleylacetate + Hydrofluoric acid (R08121, EC 3.1.1.45). Catalysed by carboxymethylenebutenolidase: CCAX7_17030, CCAX7_51300.
* Linamarin <=> Acetone cyanohydrin. Linamarin + H2O <=> Acetone cyanohydrin + beta-D-Glucose (R10040, EC 3.2.1.21). Catalysed by beta-glucosidase: bglX, CCAX7_23010, CCAX7_40950, CCAX7_57240, CCAX7_57250, CCAX7_63570; beta-glucosidase: bgl.
* Propan-2-ol <=> Acetone. Propan-2-ol + NAD+ <=> Acetone + NADH + H+ (R10703, EC 1.1.1.-). Catalysed by alcohol dehydrogenase: CCAX7_41660.
* (S)-2-Aminobutanoate <=> 2-Oxobutanoate. (S)-2-Aminobutanoate + 2-Oxoglutarate <=> 2-Oxobutanoate + L-Glutamate (R10991, EC 2.6.1.42). Catalysed by branched-chain amino acid aminotransferase: CCAX7_34210.
* Acyl-[acyl-carrier protein] <=> Acyl phosphate. Acyl-[acyl-carrier protein] + Orthophosphate <=> Acyl phosphate + Acyl-carrier protein (R12240, EC 2.3.1.274). Catalysed by phosphate acyltransferase: CCAX7_42880.
* Daidzin <=> Daidzein. Daidzin + H2O <=> Daidzein + beta-D-Glucose (R13051, EC 3.2.1.21). Catalysed by beta-glucosidase: bglX, CCAX7_23010, CCAX7_40950, CCAX7_57240, CCAX7_57250, CCAX7_63570; beta-glucosidase: bgl.
* Acyl-[acyl-carrier protein] + Malonyl-[acyl-carrier protein] <=> 3-Oxoacyl-[acyl-carrier protein] + CO2 + Acyl-carrier protein (R02768, EC 2.3.1.179). Catalysed by 3-oxoacyl-[acyl-carrier-protein] synthase II: CCAX7_42930, CCAX7_52290.

Other genes on the map
* CCAX7_41590: F0F1 ATP synthase subunit A [K02108]
* CCAX7_41570: ATP synthase subunit B [K02109]
* atpE (CCAX7_41580): F0F1 ATP synthase subunit C [K02110]
* CCAX7_52440: hypothetical protein [K02110]
* CCAX7_41560: alternate F1F0 ATPase, F1 subunit alpha [K02111; EC 7.1.2.2, 7.2.2.1]
* atpA (CCAX7_52410): ATP synthase subunit alpha [K02111; EC 7.1.2.2, 7.2.2.1]
* CCAX7_41630: ATP synthase subunit beta [K02112; EC 7.1.2.2, 7.2.2.1]
* atpD (CCAX7_47280): ATP synthase subunit beta [K02112; EC 7.1.2.2, 7.2.2.1]
* CCAX7_41620: F0F1 ATP synthase subunit epsilon [K02114]
* atpC (CCAX7_47270): ATP synthase epsilon chain [K02114]
* CCAX7_41550: F0F1 ATP synthase subunit gamma [K02115]
* CCAX7_47290: ATP synthase subunit gamma [K02115]
* CCAX7_10540: hypothetical protein [K02564; EC 3.5.99.6]
* CCAX7_30360: hypothetical protein [K02564; EC 3.5.99.6]
* ndh (CCAX7_009580): NADH dehydrogenase [K03885; EC 1.6.5.9]
* CCAX7_45230: phytoene desaturase [K10210; EC 1.14.99.44]

Modules complete in this genome
* Lysine biosynthesis, DAP aminotransferase pathway, aspartate => lysine (M00527)
* Valine/isoleucine biosynthesis, pyruvate => valine / 2-oxobutanoate => isoleucine (M00019)
* Serine biosynthesis, glycerate-3P => serine (M00020)
* Cysteine biosynthesis, serine => cysteine (M00021)
* Tryptophan biosynthesis, chorismate => tryptophan (M00023)
* Ornithine biosynthesis, glutamate => ornithine (M00028)
* De novo purine biosynthesis, PRPP + glutamine => IMP (M00048)
* Adenine ribonucleotide biosynthesis, IMP => ADP,ATP (M00049)
* Guanine ribonucleotide biosynthesis, IMP => GDP,GTP (M00050)
* Pyrimidine ribonucleotide biosynthesis, UMP => UDP/UTP,CDP/CTP (M00052)
* Deoxyribonucleotide biosynthesis, ADP/GDP/CDP/UDP => dATP/dGTP/dCTP/dUTP (M00053)
* beta-Oxidation, acyl-CoA synthesis (M00086)
* CMP-KDO biosynthesis, ribulose-5P => CMP-KDO (M00063)
* Citrate cycle, first carbon oxidation, oxaloacetate => 2-oxoglutarate (M00010)
* Citrate cycle, second carbon oxidation, 2-oxoglutarate => oxaloacetate (M00011)
* Glycolysis, core module involving three-carbon compounds (M00002)
* Pentose phosphate pathway (Pentose phosphate cycle) (M00004)
* PRPP biosynthesis, ribose-5P => PRPP (M00005)
* Pentose phosphate pathway, oxidative phase, glucose-6P => ribulose-5P (M00006)
* Glycolysis (Embden-Meyerhof pathway), glucose => pyruvate (M00001)
* NAD biosynthesis, aspartate => quinolinate => NAD (M00115)
* Pentose phosphate pathway, non-oxidative phase, fructose-6P => ribose-5P (M00007)
* Citrate cycle (TCA cycle, Krebs cycle) (M00009)
* Coenzyme A biosynthesis, pantothenate => CoA (M00120)
* Biotin biosynthesis, pimeloyl-ACP/CoA => biotin (M00123)
* Glycine cleavage system (M00621)
* Galactose degradation, Leloir pathway, galactose => alpha-D-glucose-1P (M00632)
* UDP-Gal biosynthesis, Gal => UDP-Gal (M00554)
* Isoleucine biosynthesis, threonine => 2-oxobutanoate => isoleucine (M00570)
* Leucine biosynthesis, 2-oxoisovalerate => 2-oxoisocaproate (M00432)
* Fatty acid biosynthesis, initiation (M00082)
* Fatty acid biosynthesis, elongation (M00083)
* CAM (Crassulacean acid metabolism), dark (M00168)
* Pyruvate oxidation, pyruvate => acetyl-CoA (M00307)
* dTDP-L-Rha biosynthesis, Glc-1P => dTDP-L-Rha (M00793)
* Lipoic acid biosynthesis, plants and bacteria, octanoyl-ACP => dihydrolipoyl-E2/H (M00881)
* Proline degradation, proline => glutamate (M00970)
* UDP-GlcNAc biosynthesis, prokaryotes, Fru-6P => UDP-GlcNAc (M00909)
* Pyridoxal phosphate biosynthesis, R5P + glyceraldehyde-3P + glutamine => pyridoxal-P (M00916)
* GDP-L-Fuc biosynthesis, GDP-Man => GDP-L-Fuc (M01016)

Related pathways
* Glycolysis / Gluconeogenesis; Citrate cycle (TCA cycle); Pentose phosphate pathway; Pentose and glucuronate interconversions; Fructose and mannose metabolism; Galactose metabolism; Ascorbate and aldarate metabolism; Fatty acid biosynthesis; Ubiquinone and other terpenoid-quinone biosynthesis; Oxidative phosphorylation; Arginine biosynthesis; Purine metabolism; Pyrimidine metabolism; Alanine, aspartate and glutamate metabolism; Glycine, serine and threonine metabolism; Monobactam biosynthesis; Cysteine and methionine metabolism; Valine, leucine and isoleucine degradation; Valine, leucine and isoleucine biosynthesis; Lysine biosynthesis; Lysine degradation; Penicillin and cephalosporin biosynthesis; Arginine and proline metabolism; Histidine metabolism; Tyrosine metabolism; Phenylalanine metabolism; Chlorocyclohexane and chlorobenzene degradation; Benzoate degradation; Fluorobenzoate degradation; Tryptophan metabolism; Phenylalanine, tyrosine and tryptophan biosynthesis; Novobiocin biosynthesis; beta-Alanine metabolism; Taurine and hypotaurine metabolism; Selenocompound metabolism; Cyanoamino acid metabolism; D-Amino acid metabolism; Glutathione metabolism; Starch and sucrose metabolism; Other glycan degradation; Amino sugar and nucleotide sugar metabolism; Streptomycin biosynthesis; Polyketide sugar unit biosynthesis; Acarbose and validamycin biosynthesis; Lipopolysaccharide biosynthesis; O-Antigen nucleotide sugar biosynthesis; Exopolysaccharide biosynthesis; Peptidoglycan biosynthesis; Teichoic acid biosynthesis; Glycerolipid metabolism; Inositol phosphate metabolism; Glycerophospholipid metabolism; Sphingolipid metabolism; Pyruvate metabolism; Xylene degradation; Toluene degradation; Aminobenzoate degradation; Glyoxylate and dicarboxylate metabolism; Nitrotoluene degradation; Propanoate metabolism; Butanoate metabolism; C5-Branched dibasic acid metabolism; One carbon pool by folate; Methane metabolism; Carbon fixation by Calvin cycle; Other carbon fixation pathways; Thiamine metabolism; Riboflavin metabolism; Vitamin B6 metabolism; Nicotinate and nicotinamide metabolism; Pantothenate and CoA biosynthesis; Biotin metabolism; Lipoic acid metabolism; Folate biosynthesis; Porphyrin metabolism; Terpenoid backbone biosynthesis; Limonene degradation; Carotenoid biosynthesis; Nitrogen metabolism; Sulfur metabolism; Degradation of flavonoids; Biosynthesis of various plant secondary metabolites
